MetaCyc:L-phenylalanine biosynthesis II in Arabidopsis thaliana
Subsystem of Model Exported from COBRA Toolbox (emilpaulitz/PCM), a genome-scale metabolic model of Arabidopsis thaliana. It holds 3 reactions and 9 genes.

1. Chorismate pyruvatemutase (R01715), EC 5.4.99.5
   Chorismate ⇌ Prephenate  (chloroplast)
   Genes: LOC110868707 or LOC110903898 or LOC110912348

2. L-arogenate:2-oxoglutarate aminotransferase (R01731), EC 2.6.1.57, 2.6.1.78
   Oxaloacetate + Arogenate ⇌ Aspartate + Prephenate  (chloroplast)
   Genes: AAT [At2g22250]
   Note: Imported from aragem model, gpr from Uniprot

3. AGN dehydratase (AGNDA_h), EC 4.2.1.91
   H+, proton + Arogenate → H2O, water + CO2, carbon dioxide + Phenylalanine  (chloroplast)
   Genes: LOC110868551 or LOC110904216 or LOC110913020 or lcl_NC_035439.2_prot_XP_021973436.1_2600 or lcl_NC_035446.2_prot_XP_022005735.1_3175